One subsystem of fuc101 (y1zh2/the-GEM-of-Kosakonia), a genome-scale metabolic model of an organism or community that the file does not name: 385 reactions and 299 genes (part 3 of 3).
The model file names no subsystems; reactions are grouped by the subsystem or pathway that their identifiers have in BiGG, VMH, KEGG or MetaCyc, so a group may be only a fragment of its pathway.

245. Pantothenate sodium symporter (periplasm)
   Sodium [periplasm] + (R)-Pantothenate [periplasm] -> Sodium [cytosol] + (R)-Pantothenate [cytosol]
   Genes: orf00425

246. Propanal transport via channel (periplasm)
   Propanal [cytosol] -> Propanal [periplasm]

247. Na+/Propionate symporter (periplasm)
   Sodium [periplasm] + Propionate (n-C3:0) [periplasm] -> Sodium [cytosol] + Propionate (n-C3:0) [cytosol]
   Genes: orf02748

248. Propanol transport in via proton symport (periplasm)
   H+ [periplasm] + 1-Propanol [periplasm] -> H+ [cytosol] + 1-Propanol [cytosol]

249. 3-phenylpropionate transport via proton symport, reversible (periplasm)
   H+ [periplasm] + Phenylpropanoate [periplasm] -> H+ [cytosol] + Phenylpropanoate [cytosol]

250. Pyrrolo quinoline quinone transport inner membrane
   Reduced pyrroloquinoline-quinone [cytosol] -> Reduced pyrroloquinoline-quinone [periplasm]

251. Pyrrolo quinoline quinone transport inner membrane
   Pyrroloquinoline-quinone [cytosol] -> Pyrroloquinoline-quinone [periplasm]

252. L-Prolinylglycine (Pro-Gly) transport via ABC system (periplasm)
   ATP [cytosol] + H2O [cytosol] + L-Prolinylglycine [periplasm] -> ADP [cytosol] + H+ [cytosol] + Phosphate [cytosol] + L-Prolinylglycine [cytosol]
   Genes: (orf00047 and orf03429 and orf03430 and orf03433) or (orf00175 and orf00177 and orf00178 and orf00179) or (orf00043 and orf00047 and orf03429 and orf03430 and orf03433) or (orf00175 and orf00176 and orf00177 and orf00178 and orf00179)

253. L-proline transport via ABC system (periplasm)
   ATP [cytosol] + H2O [cytosol] + L-Proline [periplasm] -> ADP [cytosol] + H+ [cytosol] + Phosphate [cytosol] + L-Proline [cytosol]
   Genes: (orf00922 and orf00923 and orf00924) or (orf02373 and orf02375 and orf02377) or (orf02375 and orf02376 and orf02377) or (orf00413 and orf00414 and orf00415 and orf00416)

254. L-proline reversible transport via proton symport (periplasm)
   H+ [periplasm] + L-Proline [periplasm] -> H+ [cytosol] + L-Proline [cytosol]
   Genes: orf03350 or orf03648 or orf03943

255. Na+/Proline-L symporter (periplasm)
   Sodium [periplasm] + L-Proline [periplasm] -> Sodium [cytosol] + L-Proline [cytosol]
   Genes: orf02748

256. Psicoselysine transport via proton symport (periplasm)
   H+ [periplasm] + Psicoselysine [periplasm] -> H+ [cytosol] + Psicoselysine [cytosol]

257. Pseudouridine transport via permease
   Pseudouridine [periplasm] -> Pseudouridine [cytosol]

258. Putrescine transport via ABC system (periplasm), EC 3.6.3.31
   ATP [cytosol] + H2O [cytosol] + Putrescine [periplasm] -> ADP [cytosol] + H+ [cytosol] + Phosphate [cytosol] + Putrescine [cytosol]
   Genes: orf04107 or (orf02885 and orf02887 and orf02888) or (orf03987 and orf03988 and orf04107) or (orf02644 and orf02645 and orf02646 and orf02647) or (orf02885 and orf02886 and orf02887 and orf02888)

259. Putrescine transport in via proton symport
   H+ [periplasm] + Putrescine [periplasm] -> H+ [cytosol] + Putrescine [cytosol]
   Genes: orf01612

260. Pyridoxamine import
   Pyridoxamine [periplasm] -> Pyridoxamine [cytosol]

261. Pyridoxine import
   Pyridoxine [periplasm] -> Pyridoxine [cytosol]

262. Pyridoxal import
   Pyridoxal [periplasm] -> Pyridoxal [cytosol]

263. Pyruvate transport via sodium symport
   Sodium [periplasm] + Pyruvate [periplasm] -> Sodium [cytosol] + Pyruvate [cytosol]

264. P methyltoluene passive diffusion
   P-methyltoluene [periplasm] -> P-methyltoluene [cytosol]

265. Quinate transport (periplasm)
   Quinate [periplasm] -> Quinate [cytosol]

266. Quinateproton symport transport
   H+ [periplasm] + Quinate [periplasm] -> H+ [cytosol] + Quinate [cytosol]
   Genes: orf02361

267. R 3 Hydroxy acid transport diffusion C101   periplasm
   3 Hydroxy 4Z decenic acid [periplasm] -> 3 Hydroxy 4Z decenic acid [cytosol]

268. D-ribose transport via ABC system (periplasm), EC 3.6.3.17
   ATP [cytosol] + H2O [cytosol] + D-Ribose [periplasm] -> ADP [cytosol] + H+ [cytosol] + Phosphate [cytosol] + D-Ribose [cytosol]
   Genes: orf01529 or orf02754 or orf03148 or orf04226 or (orf03147 and orf03953) or (orf03839 and orf03840) or (orf03838 and orf03839 and orf03841) or (orf03838 and orf03839 and orf03840 and orf03841) or (orf04265 and orf04266 and orf04267 and orf04268)

269. L-rhamnose transport via proton symport (periplasm)
   H+ [periplasm] + L-Rhamnose [periplasm] -> H+ [cytosol] + L-Rhamnose [cytosol]
   Genes: orf04217

270. Salmochelin S4 transport via ABC system periplasm
   ATP [cytosol] + H2O [cytosol] + Salmochelin-S4 [cytosol] -> ADP [cytosol] + H+ [cytosol] + Phosphate [cytosol] + Salmochelin-S4 [periplasm]
   Genes: orf01017

271. Salmochelin SX facilitated transport periplasm
   Salmochelin-SX [periplasm] -> Salmochelin-SX [cytosol]

272. Shikimate transport in via proton symport (periplasm)
   H+ [periplasm] + Shikimate [periplasm] -> H+ [cytosol] + Shikimate [cytosol]
   Genes: orf01649 or orf02361

273. Sulfate transport via sodium symport
   Sodium [periplasm] + Sulfate [periplasm] -> Sodium [cytosol] + Sulfate [cytosol]
   Genes: orf01390

274. Sulfoacetate transport via ABC system (periplasm)
   ATP [cytosol] + H2O [cytosol] + Sulfoacetate [periplasm] -> ADP [cytosol] + H+ [cytosol] + Phosphate [cytosol] + Sulfoacetate [cytosol]
   Genes: orf02810 or (orf02810 and orf02812) or (orf02810 and orf02813) or (orf02810 and orf02812 and orf02813)

275. D Tartrate facilitated transport periplasm
   D-tartrate [periplasm] -> D-tartrate [cytosol]
   Genes: orf04205

276. Taurine transport via ABC system (periplasm), EC 3.6.3.36
   ATP [cytosol] + H2O [cytosol] + Taurine [periplasm] -> ADP [cytosol] + H+ [cytosol] + Phosphate [cytosol] + Taurine [cytosol]

277. Thiocyanate transport via diffusion  periplasm to periplasm
   Thiocyanate [periplasm] -> Thiocyanate [cytosol]
   Genes: none (spontaneous)

278. Thymidine transport in via proton symport (periplasm)
   H+ [periplasm] + Thymidine [periplasm] -> H+ [cytosol] + Thymidine [cytosol]
   Genes: orf00674 or orf01249 or orf02746

279. Thiamine transport via ABC system (periplasm)
   ATP [cytosol] + H2O [cytosol] + Thiamin [periplasm] -> ADP [cytosol] + H+ [cytosol] + Phosphate [cytosol] + Thiamin [cytosol]
   Genes: orf03610 and orf03611 and orf03612

280. Thymine transport out via proton antiport (periplasm)
   H+ [periplasm] + Thymine [cytosol] -> H+ [cytosol] + Thymine [periplasm]

281. Trinitrotoluene transport via diffusion  periplasm to cytosol  irreversible
   2 4 6 Trinitrotoluene [periplasm] -> 2 4 6 Trinitrotoluene [cytosol]

282. Tetracycline transport
   H+ [periplasm] + Tetracycline [periplasm] -> H+ [cytosol] + Tetracycline [cytosol]

283. L-tyrosine reversible transport via proton symport (periplasm)
   H+ [periplasm] + L-Tyrosine [periplasm] -> H+ [cytosol] + L-Tyrosine [cytosol]
   Genes: orf00259 or orf01239 or orf01777 or orf03568

284. Uric acid transporter
   H+ [periplasm] + Urate [periplasm] -> H+ [cytosol] + Urate [cytosol]
   Genes: orf01321

285. Urea transport via facilitate diffusion (periplasm)
   Urea [periplasm] -> Urea [cytosol]
   Genes: orf04197

286. Uridine transport in via proton symport (periplasm)
   H+ [periplasm] + Uridine [periplasm] -> H+ [cytosol] + Uridine [cytosol]
   Genes: orf00674 or orf01249

287. Vanillateproton symport transport
   H+ [periplasm] + Vanillate [periplasm] -> H+ [cytosol] + Vanillate [cytosol]
   Genes: orf02712

288. Vanillinproton symport transport
   H+ [periplasm] + Vanillin [periplasm] -> H+ [cytosol] + Vanillin [cytosol]
   Genes: orf02712

289. Xanthine transport in via proton symport (periplasm)
   H+ [periplasm] + Xanthine [periplasm] -> H+ [cytosol] + Xanthine [cytosol]
   Genes: orf00079 or orf01321

290. Xanthine reversible transport (periplasm)
   Xanthine [periplasm] -> Xanthine [cytosol]

291. L-xylulose transport in via proton symport (periplasm)
   H+ [periplasm] + L-Xylulose [periplasm] -> H+ [cytosol] + L-Xylulose [cytosol]

292. D-xylose transport via ABC system (periplasm)
   ATP [cytosol] + H2O [cytosol] + D-Xylose [periplasm] -> ADP [cytosol] + H+ [cytosol] + Phosphate [cytosol] + D-Xylose [cytosol]
   Genes: (orf00140 and orf00142) or (orf00140 and orf00141 and orf00142)

293. Zinc transport out via antiport (periplasm)
   H+ [periplasm] + Potassium [periplasm] + Zinc [cytosol] -> H+ [cytosol] + Potassium [cytosol] + Zinc [periplasm]
   Genes: orf03759

294. 4-hydroxybenzoate transport out via antiporter
   4-Hydroxybenzoate [cytosol] + H+ [periplasm] -> 4-Hydroxybenzoate [periplasm] + H+ [cytosol]
   Genes: orf00442 and orf00443

295. UHBZ1t LPAREN pp RPAREN
   4-Hydroxybenzoate [periplasm] + H+ [periplasm] -> 4-Hydroxybenzoate [cytosol] + H+ [cytosol]
   Genes: orf02383

296. Autoinducer-2 ABC transporter
   ATP [cytosol] + H2O [cytosol] + (2R,4S)-2-methyl-2,3,3,4-tetrahydroxytetrahydrofuran [periplasm] -> ADP [cytosol] + H+ [cytosol] + (2R,4S)-2-methyl-2,3,3,4-tetrahydroxytetrahydrofuran [cytosol] + Phosphate [cytosol]
   Genes: orf04224 and orf04226 and orf04227

297. Quorum signal AI-2 exporter
   (2R,4S)-2-methyl-2,3,3,4-tetrahydroxytetrahydrofuran [cytosol] -> (2R,4S)-2-methyl-2,3,3,4-tetrahydroxytetrahydrofuran [periplasm]
   Genes: orf00258

298. L-alanine transport via ABC system (periplasm)
   L-Alanine [periplasm] + ATP [cytosol] + H2O [cytosol] -> ADP [cytosol] + L-Alanine [cytosol] + H+ [cytosol] + Phosphate [cytosol]
   Genes: (orf00272 and orf00276 and orf00277 and orf00278) or (orf00272 and orf00275 and orf00276 and orf00277 and orf00278)

299. L-alanine export via facilited diffusion
   L-Alanine [cytosol] -> L-Alanine [periplasm]
   Genes: orf00931

300. L-alanine transport in via proton symport (periplasm)
   L-Alanine [periplasm] + H+ [periplasm] -> L-Alanine [cytosol] + H+ [cytosol]
   Genes: orf03860 or orf04135

301. L-alanine transport in via sodium symport (periplasm)
   L-Alanine [periplasm] + Sodium [periplasm] -> L-Alanine [cytosol] + Sodium [cytosol]
   Genes: orf03651

302. L-arabinose transport via ABC system (periplasm), EC 3.6.3.17
   L-Arabinose [periplasm] + ATP [cytosol] + H2O [cytosol] -> ADP [cytosol] + L-Arabinose [cytosol] + H+ [cytosol] + Phosphate [cytosol]
   Genes: (orf01784 and orf01785 and orf01786) or (orf01784 and orf01786 and orf03148)

303. L-arabinose transport via proton antiport (periplasm)
   L-Arabinose [cytosol] + H+ [periplasm] -> L-Arabinose [periplasm] + H+ [cytosol]
   Genes: orf02342 or orf02452

304. L-arabinose transport via proton symport (periplasm)
   L-Arabinose [periplasm] + H+ [periplasm] -> L-Arabinose [cytosol] + H+ [cytosol]
   Genes: orf00775

305. Arginine/ornithine antiporter (periplasm)
   L-Arginine [periplasm] + Ornithine [cytosol] <-> L-Arginine [cytosol] + Ornithine [periplasm]
   Genes: orf02401

306. L-arginine transport out via proton antiport (cytoplasm to periplasm)
   L-Arginine [cytosol] + H+ [periplasm] -> L-Arginine [periplasm] + H+ [cytosol]
   Genes: orf00707

307. L-arginine transport via ABC system (periplasm), EC 3.6.3.21
   L-Arginine [periplasm] + ATP [cytosol] + H2O [cytosol] -> ADP [cytosol] + L-Arginine [cytosol] + H+ [cytosol] + Phosphate [cytosol]
   Genes: orf02315 or orf02877 or (orf01470 and orf01472) or (orf00413 and orf00414 and orf00415 and orf00416) or (orf01371 and orf01373 and orf01374 and orf01375) or (orf02877 and orf02878 and orf02879 and orf02880 and orf02881)

308. Ornithine transport via ABC system (periplasm), EC 3.6.3.21
   ATP [cytosol] + H2O [cytosol] + Ornithine [periplasm] -> ADP [cytosol] + H+ [cytosol] + Ornithine [cytosol] + Phosphate [cytosol]
   Genes: orf01471 or orf02315 or (orf01371 and orf01373 and orf01374 and orf01375)

309. Lysine/Cadaverine antiporter (periplasm)
   1,5-Diaminopentane [cytosol] + H+ [periplasm] + L-Lysine [periplasm] -> 1,5-Diaminopentane [periplasm] + H+ [cytosol] + L-Lysine [cytosol]

310. L-lysine transport out via proton antiport (cytoplasm to periplasm)
   H+ [periplasm] + L-Lysine [cytosol] -> H+ [cytosol] + L-Lysine [periplasm]
   Genes: orf00707 or orf00738 or orf02865

311. L-lysine transport via ABC system (periplasm), EC 3.6.3.21
   ATP [cytosol] + H2O [cytosol] + L-Lysine [periplasm] -> ADP [cytosol] + H+ [cytosol] + L-Lysine [cytosol] + Phosphate [cytosol]
   Genes: orf01471 or orf02315 or orf02562 or (orf01470 and orf01472) or (orf01371 and orf01373 and orf01374 and orf01375)

312. L-lysine transport in via proton symport (periplasm)
   H+ [periplasm] + L-Lysine [periplasm] -> H+ [cytosol] + L-Lysine [cytosol]
   Genes: orf01473

313. Choline transport via ABC system (periplasm)
   ATP [cytosol] + Choline [periplasm] + H2O [cytosol] -> ADP [cytosol] + Choline [cytosol] + H+ [cytosol] + Phosphate [cytosol]
   Genes: (orf01506 and orf01507 and orf01508) or (orf02373 and orf02375 and orf02377) or (orf02375 and orf02376 and orf02377) or (orf01505 and orf01506 and orf01507 and orf01508)

314. Choline transport via proton antiport (periplasm)
   Choline [cytosol] + H+ [periplasm] -> Choline [periplasm] + H+ [cytosol]
   Genes: orf03908

315. Choline transport via proton symport (periplasm)
   Choline [periplasm] + H+ [periplasm] -> Choline [cytosol] + H+ [cytosol]
   Genes: orf03769

316. Choline  sodium cotransport
   Choline [periplasm] + Sodium [periplasm] -> Choline [cytosol] + Sodium [cytosol]
   Genes: orf03879

317. Citrate transport out via proton antiport (periplasm)
   Citrate [cytosol] + H+ [periplasm] -> Citrate [periplasm] + H+ [cytosol]

318. Citrate proton symport periplasm
   Citrate [periplasm] + H+ [periplasm] -> Citrate [cytosol] + H+ [cytosol]
   Genes: orf01164

319. D-carnitine transport via ABC system (periplasm)
   ATP [cytosol] + D-Carnitine [periplasm] + H2O [cytosol] -> ADP [cytosol] + D-Carnitine [cytosol] + H+ [cytosol] + Phosphate [cytosol]
   Genes: orf00922 and orf00923 and orf00924

320. L-carnitine/D-carnitine antiporter (periplasm)
   D-Carnitine [cytosol] + L-Carnitine [periplasm] -> D-Carnitine [periplasm] + L-Carnitine [cytosol]

321. D-carnitine outward transport (H+ antiport)
   D-Carnitine [periplasm] + H+ [periplasm] -> D-Carnitine [cytosol] + H+ [cytosol]
   Genes: orf03648 or orf03943

322. L-cysteine export via ABC system (cytoplasm to periplasm), EC 3.6.3.21
   ATP [cytosol] + L-Cysteine [cytosol] + H2O [cytosol] -> ADP [cytosol] + L-Cysteine [periplasm] + H+ [cytosol] + Phosphate [cytosol]
   Genes: orf02853 and orf02854

323. L-cysteine uptake via ABC system (periplasm), EC 3.6.3.21
   ATP [cytosol] + L-Cysteine [periplasm] + H2O [cytosol] -> ADP [cytosol] + L-Cysteine [cytosol] + H+ [cytosol] + Phosphate [cytosol]
   Genes: (orf01715 and orf01717 and orf01718) or (orf02314 and orf02315 and orf02316)

324. L-cysteine export via facilitated transport
   L-Cysteine [cytosol] -> L-Cysteine [periplasm]
   Genes: orf01667 or orf02196 or orf02348

325. D-arabinose transport via ABC system (periplasm)
   D Arabinose [periplasm] + ATP [cytosol] + H2O [cytosol] -> ADP [cytosol] + D Arabinose [cytosol] + H+ [cytosol] + Phosphate [cytosol]
   Genes: orf01784 and orf01785 and orf01786

326. D-arabinose transport via proton antiport (periplasm)
   D Arabinose [cytosol] + H+ [periplasm] -> D Arabinose [periplasm] + H+ [cytosol]
   Genes: orf02342

327. D-arabinose transport via proton symport (periplasm)
   D Arabinose [periplasm] + H+ [periplasm] -> D Arabinose [cytosol] + H+ [cytosol]
   Genes: orf00775

328. Iron (II) transport via ABC system (GTP) (periplasm)
   Fe2+ [periplasm] + GTP [cytosol] + H2O [cytosol] -> Fe2+ [cytosol] + GDP [cytosol] + H+ [cytosol] + Phosphate [cytosol]
   Genes: orf01141 or orf02019

329. Iron(II) transport out via antiport (periplasm)
   Fe2+ [cytosol] + H+ [periplasm] + Potassium [periplasm] -> Fe2+ [periplasm] + H+ [cytosol] + Potassium [cytosol]
   Genes: orf03759

330. Formate transport via proton symport (uptake only, periplasm)
   Formate [periplasm] + H+ [periplasm] -> Formate [cytosol] + H+ [cytosol]
   Genes: orf02842

331. Formate transport via diffusion (cytoplasm to periplasm)
   Formate [cytosol] -> Formate [periplasm]
   Genes: orf02842

332. Oxalate:Formate antiporter (periplasm)
   Formate [cytosol] + Oxalate [periplasm] <-> Formate [periplasm] + Oxalate [cytosol]
   Genes: orf00169

333. Glycine betaine transport via ABC system (periplasm)
   ATP [cytosol] + Glycine betaine [periplasm] + H2O [cytosol] -> ADP [cytosol] + Glycine betaine [cytosol] + H+ [cytosol] + Phosphate [cytosol]
   Genes: (orf00922 and orf00923 and orf00924) or (orf01506 and orf01507 and orf01508) or (orf02373 and orf02375 and orf02377) or (orf02375 and orf02376 and orf02377) or (orf01505 and orf01506 and orf01507 and orf01508)

334. Glycine betaine transport via proton antiport (periplasm)
   Glycine betaine [cytosol] + H+ [periplasm] -> Glycine betaine [periplasm] + H+ [cytosol]
   Genes: orf03908

335. Glycine betaine transport via proton symport (periplasm)
   Glycine betaine [periplasm] + H+ [periplasm] -> Glycine betaine [cytosol] + H+ [cytosol]
   Genes: orf03943

336. Betaine transport  sodium symport
   Glycine betaine [periplasm] + Sodium [periplasm] -> Glycine betaine [cytosol] + Sodium [cytosol]
   Genes: orf03879

337. Glycine transport in via proton symport (periplasm)
   Glycine [periplasm] + H+ [periplasm] -> Glycine [cytosol] + H+ [cytosol]
   Genes: orf03860 or orf04135

338. Glycine transport via facillitated diffusion
   Glycine [cytosol] -> Glycine [periplasm]
   Genes: orf04197

339. Glycine transport in via sodium symport (periplasm)
   Glycine [periplasm] + Sodium [periplasm] -> Glycine [cytosol] + Sodium [cytosol]
   Genes: orf03651

340. Guanosine transport in via proton symport (periplasm)
   Guanosine [periplasm] + H+ [periplasm] -> Guanosine [cytosol] + H+ [cytosol]
   Genes: orf00674

341. Guanosine transport out via proton antiport (periplasm)
   Guanosine [cytosol] + H+ [periplasm] -> Guanosine [periplasm] + H+ [cytosol]
   Genes: orf00032

342. Glutathione export via ABC system (cytoplasm to periplasm)
   ATP [cytosol] + Reduced glutathione [cytosol] + H2O [cytosol] -> ADP [cytosol] + Reduced glutathione [periplasm] + H+ [cytosol] + Phosphate [cytosol]
   Genes: orf03274 or (orf02853 and orf02854)

343. Reduced glutathione via ABC system (periplasm)
   ATP [cytosol] + Reduced glutathione [periplasm] + H2O [cytosol] -> ADP [cytosol] + Reduced glutathione [cytosol] + H+ [cytosol] + Phosphate [cytosol]
   Genes: orf02927 and orf02928 and orf02929 and orf02930

344. L-isoleucine transport via ABC system (periplasm)
   ATP [cytosol] + H2O [cytosol] + L-Isoleucine [periplasm] -> ADP [cytosol] + H+ [cytosol] + L-Isoleucine [cytosol] + Phosphate [cytosol]
   Genes: orf00275 or (orf00272 and orf00276 and orf00277 and orf00278) or (orf00413 and orf00414 and orf00415 and orf00416) or (orf00272 and orf00275 and orf00276 and orf00277 and orf00278)

345. L-isoleucine transport out via proton antiport (periplasm)
   H+ [periplasm] + L-Isoleucine [cytosol] -> H+ [cytosol] + L-Isoleucine [periplasm]
   Genes: orf03921

346. L-isoleucine reversible transport via proton symport (periplasm)
   H+ [periplasm] + L-Isoleucine [periplasm] -> H+ [cytosol] + L-Isoleucine [cytosol]
   Genes: orf03351

347. Indole transport via proton symport, irreversible (periplasm)
   H+ [cytosol] + Indole [cytosol] -> H+ [periplasm] + Indole [periplasm]
   Genes: orf03235 or (orf00592 and orf03730) or (orf03730 and orf03731) or (orf00592 and orf03730 and orf03731)

348. Indole transport via proton symport, reversible (periplasm)
   H+ [periplasm] + Indole [periplasm] -> H+ [cytosol] + Indole [cytosol]
   Genes: orf00507

349. Inosine transport in via proton symport (periplasm)
   H+ [periplasm] + Inosine [periplasm] -> H+ [cytosol] + Inosine [cytosol]
   Genes: orf00674 or orf01249

350. Inosine transport out via proton antiport (perisplasm)
   H+ [periplasm] + Inosine [cytosol] -> H+ [cytosol] + Inosine [periplasm]
   Genes: orf00032

351. Lactose transport via proton aniport (periplasm)
   H+ [periplasm] + Lactose [cytosol] -> H+ [cytosol] + Lactose [periplasm]
   Genes: orf02342 or orf02452 or orf03608

352. Lactose transport via proton symport (periplasm)
   H+ [periplasm] + Lactose [periplasm] -> H+ [cytosol] + Lactose [cytosol]
   Genes: orf01659 or orf01986

353. L-leucine transport via ABC system (periplasm)
   ATP [cytosol] + H2O [cytosol] + L-Leucine [periplasm] -> ADP [cytosol] + H+ [cytosol] + L-Leucine [cytosol] + Phosphate [cytosol]
   Genes: orf00275 or (orf00272 and orf00276 and orf00277 and orf00278) or (orf00274 and orf00276 and orf00277 and orf00278) or (orf00413 and orf00414 and orf00415 and orf00416) or (orf00272 and orf00275 and orf00276 and orf00277 and orf00278) or (orf00274 and orf00275 and orf00276 and orf00277 and orf00278)

354. L-leucine transport out via proton antiport (periplasm)
   H+ [periplasm] + L-Leucine [cytosol] -> H+ [cytosol] + L-Leucine [periplasm]
   Genes: orf00738 or orf03921

355. L-leucine reversible transport via proton symport (periplasm)
   H+ [periplasm] + L-Leucine [periplasm] -> H+ [cytosol] + L-Leucine [cytosol]
   Genes: orf03351

356. Melibiose transport in via symport (periplasm)
   H+ [periplasm] + Melibiose [periplasm] -> H+ [cytosol] + Melibiose [cytosol]
   Genes: orf01986 or orf03126

357. Melibiose transport in via antiport (periplasm)
   H+ [periplasm] + Melibiose [cytosol] -> H+ [cytosol] + Melibiose [periplasm]
   Genes: orf02342 or orf02452

358. L-methionine transport via ABC system (periplasm)
   ATP [cytosol] + H2O [cytosol] + L-Methionine [periplasm] -> ADP [cytosol] + H+ [cytosol] + L-Methionine [cytosol] + Phosphate [cytosol]
   Genes: (orf03202 and orf03488) or (orf03246 and orf03247) or (orf03487 and orf03489) or (orf03202 and orf03245 and orf03247) or (orf03487 and orf03488 and orf03489) or (orf00413 and orf00414 and orf00415 and orf00416)

359. L-methionine tranport out via proton antiport (periplasm)
   H+ [periplasm] + L-Methionine [cytosol] -> H+ [cytosol] + L-Methionine [periplasm]
   Genes: orf00738 or orf03921

360. Manganese transport in via permease (no H+)
   Manganese [cytosol] -> Manganese [periplasm]
   Genes: orf01866

361. Manganese (Mn+2) transport in via proton symport (periplasm)
   H+ [periplasm] + Manganese [periplasm] -> H+ [cytosol] + Manganese [cytosol]
   Genes: orf01250 or (orf00904 and orf00905)

362. L-phenylalanine reversible transport via proton symport (periplasm)
   H+ [periplasm] + L-Phenylalanine [periplasm] -> H+ [cytosol] + L-Phenylalanine [cytosol]
   Genes: orf00259 or orf01239 or orf03568

363. L-phenylalanine transport out (periplasm)
   L-Phenylalanine [cytosol] -> L-Phenylalanine [periplasm]

364. L-serine reversible transport via proton symport (periplasm)
   H+ [periplasm] + L-Serine [periplasm] -> H+ [cytosol] + L-Serine [cytosol]
   Genes: orf03468

365. L-serine export via facilitated transport
   L-Serine [cytosol] -> L-Serine [periplasm]
   Genes: orf02348

366. L-serine via sodium symport (periplasm)
   Sodium [periplasm] + L-Serine [periplasm] -> Sodium [cytosol] + L-Serine [cytosol]
   Genes: orf00554

367. Spermidine transport via ABC system (periplasm), EC 3.6.3.31
   ATP [cytosol] + H2O [cytosol] + Spermidine [periplasm] -> ADP [cytosol] + H+ [cytosol] + Phosphate [cytosol] + Spermidine [cytosol]
   Genes: (orf03987 and orf03988 and orf04107) or (orf02644 and orf02645 and orf02646 and orf02647)

368. Spermidine transport out via proton antiport (periplasm)
   H+ [periplasm] + Spermidine [cytosol] -> H+ [cytosol] + Spermidine [periplasm]
   Genes: orf02388 and orf02389

369. Succinate:aspartate antiporter (periplasm)
   L-Aspartate [periplasm] + Succinate [cytosol] -> L-Aspartate [cytosol] + Succinate [periplasm]
   Genes: orf03111

370. Succinate transport via diffusion in (periplasm)
   Succinate [periplasm] <-> Succinate [cytosol]
   Genes: orf02023

371. Succinate:fumarate antiporter (periplasm)
   Fumarate [periplasm] + Succinate [cytosol] -> Fumarate [cytosol] + Succinate [periplasm]
   Genes: orf03111 or orf03924

372. Succinate transport via proton symport (2 H) (periplasm)
   2 H+ [periplasm] + Succinate [periplasm] -> 2 H+ [cytosol] + Succinate [cytosol]
   Genes: orf00198 or orf03647

373. Succinate:malate antiporter (periplasm)
   L-Malate [periplasm] + Succinate [cytosol] -> L-Malate [cytosol] + Succinate [periplasm]
   Genes: orf03111

374. Succintate transport via proton symport (3 H) (periplasm)
   3 H+ [periplasm] + Succinate [periplasm] -> 3 H+ [cytosol] + Succinate [cytosol]
   Genes: orf03924

375. Tartrate/succinate antiporter (periplasm)
   Succinate [cytosol] + L-tartrate [periplasm] <-> Succinate [periplasm] + L-tartrate [cytosol]
   Genes: orf01943

376. L-threonine transport via ABC system (periplasm)
   ATP [cytosol] + H2O [cytosol] + L-Threonine [periplasm] -> ADP [cytosol] + H+ [cytosol] + Phosphate [cytosol] + L-Threonine [cytosol]
   Genes: orf00275 or (orf00272 and orf00276 and orf00277 and orf00278) or (orf00272 and orf00275 and orf00276 and orf00277 and orf00278)

377. L-threonine efflux transport via proton antiport (periplasm)
   H+ [periplasm] + L-Threonine [cytosol] -> H+ [cytosol] + L-Threonine [periplasm]
   Genes: orf02955 or orf03709 or orf04115

378. L-threonine  via sodium symport (periplasm)
   Sodium [periplasm] + L-Threonine [periplasm] -> Sodium [cytosol] + L-Threonine [cytosol]
   Genes: orf00554

379. L-tryptophan reversible transport via proton symport (periplasm)
   H+ [periplasm] + L-Tryptophan [periplasm] -> H+ [cytosol] + L-Tryptophan [cytosol]
   Genes: orf00259 or orf00507 or orf03568

380. L-tryptophan transport out (periplasm)
   L-Tryptophan [cytosol] -> L-Tryptophan [periplasm]

381. Uracil transport in via proton symport (periplasm)
   H+ [periplasm] + Uracil [periplasm] -> H+ [cytosol] + Uracil [cytosol]
   Genes: orf01184 or orf01321

382. Uracil export via facillitated diffusion (periplasm)
   Uracil [cytosol] -> Uracil [periplasm]

383. L-valine transport via ABC system (periplasm)
   ATP [cytosol] + H2O [cytosol] + L-Valine [periplasm] -> ADP [cytosol] + H+ [cytosol] + Phosphate [cytosol] + L-Valine [cytosol]
   Genes: orf00275 or (orf00272 and orf00276 and orf00277 and orf00278) or (orf00413 and orf00414 and orf00415 and orf00416) or (orf00272 and orf00275 and orf00276 and orf00277 and orf00278)

384. L-valine transport out via proton antiport (periplasm)
   H+ [periplasm] + L-Valine [cytosol] -> H+ [cytosol] + L-Valine [periplasm]
   Genes: orf03921 or orf04231

385. L-valine reversible transport via proton symport (periplasm)
   H+ [periplasm] + L-Valine [periplasm] -> H+ [cytosol] + L-Valine [cytosol]
   Genes: orf03351 or orf04231

Subsystem: Transport, Inner Membrane